One subsystem of Sporosarcina_sp_MAG_01_testmultiplegenomes (TheMEMOLab/SalmonMicrobialGenomeAtlas_SMGA), a genome-scale metabolic model of an organism or community that the file does not name: 9 reactions and 7 genes.

1. 5-Nucleotidase (IMP), EC 3.1.3.5, 3.1.3.99
   Water + IMP => Inosine + hydrogenphosphate  (cytosol)
   Genes: Sporosarcina_sp._MAG_01__testmultiplegenomes.RAST.CDS.734 or Sporosarcina_sp._MAG_01__testmultiplegenomes.RAST.CDS.2262 or Sporosarcina_sp._MAG_01__testmultiplegenomes.RAST.CDS.2110

2. Purine-Nucleoside Phosphorylase (Inosine), EC 2.4.2.1, 2.4.2.15
   Inosine + hydrogenphosphate <=> Hypoxanthine + alpha-D-Ribose 1-phosphate  (cytosol)
   Genes: Sporosarcina_sp._MAG_01__testmultiplegenomes.RAST.CDS.1029

3. Purine-Nucleoside Phosphorylase (Deoxyinosine), EC 2.4.2.1, 2.4.2.4
   Deoxyinosine + hydrogenphosphate <=> 2-Deoxy-D-ribose 1-phosphate + Hypoxanthine  (cytosol)
   Genes: Sporosarcina_sp._MAG_01__testmultiplegenomes.RAST.CDS.1029

4. Purine-Nucleoside Phosphorylase (Deoxyadenosine), EC 2.4.2.1
   2-deoxyadenosine + hydrogenphosphate <=> 2-Deoxy-D-ribose 1-phosphate + Adenine  (cytosol)
   Genes: Sporosarcina_sp._MAG_01__testmultiplegenomes.RAST.CDS.1029

5. Purine-Nucleoside Phosphorylase (Deoxyguanosine), EC 2.4.2.1, 2.4.2.4
   Deoxyguanosine + hydrogenphosphate <=> 2-Deoxy-D-ribose 1-phosphate + Guanine  (cytosol)
   Genes: Sporosarcina_sp._MAG_01__testmultiplegenomes.RAST.CDS.1029

6. Guanine Deaminase, EC 3.5.4.3
   Guanine + Water + proton => Ammonium + Xanthine  (cytosol)
   Genes: Sporosarcina_sp._MAG_01__testmultiplegenomes.RAST.CDS.2739

7. xanthine phosphoribosyltransferase, EC 2.4.2.22, 2.4.2.8
   5-Phospho-alpha-D-ribose 1-diphosphate + Xanthine => Diphosphate + Xanthosine 5-phosphate  (cytosol)
   Genes: Sporosarcina_sp._MAG_01__testmultiplegenomes.RAST.CDS.1987

8. Purine-Nucleoside Phosphorylase (Guanosine), EC 2.4.2.1, 2.4.2.15
   Guanosine + hydrogenphosphate <=> Guanine + alpha-D-Ribose 1-phosphate  (cytosol)
   Genes: Sporosarcina_sp._MAG_01__testmultiplegenomes.RAST.CDS.1029

9. Guanosine 5-Triphosphate Pyrophosphohydrolase
   GTP + Water => GMP + proton + Diphosphate  (cytosol)
   Genes: Sporosarcina_sp._MAG_01__testmultiplegenomes.RAST.CDS.1518

Subsystem: Purine catabolism